L-homoserine biosynthesis in an organism or community that the file does not name
Subsystem of filtered-Reactions.tbl (DriesClose/Validation-PaRMMoSaHN), a genome-scale metabolic model of an organism or community that the file does not name. It holds 4 reactions and 3 genes.

- ATP + L-Aspartate <=> ADP + 4-Phospho-L-aspartate in the cytosol. ATP:L-aspartate 4-phosphotransferase (EC 2.7.2.4), encoded by KDHFCO_09420. KEGG R00480; MetaNetX MNXR96085.
- Phosphate + NADP + L-Aspartate4-semialdehyde <=> H+ + NADPH + 4-Phospho-L-aspartate in the cytosol. L-Aspartate-4-semialdehyde:NADP+ oxidoreductase (phosphorylating) (EC 1.2.1.11), encoded by KDHFCO_04565. KEGG R02291; MetaNetX MNXR96039.
- H+ + NADH + L-Aspartate4-semialdehyde => NAD + L-Homoserine in the cytosol. L-Homoserine:NAD+ oxidoreductase (EC 1.1.1.3), encoded by KDHFCO_06985. KEGG R01773; MetaNetX MNXR100735.
- H+ + NADPH + L-Aspartate4-semialdehyde => NADP + L-Homoserine in the cytosol. L-Homoserine:NADP+ oxidoreductase (EC 1.1.1.3), encoded by KDHFCO_06985. KEGG R01775; MetaNetX MNXR100734.